Cell wall biosynthesis in Lactobacillus reuteri CF48 3A
Subsystem of AGORA2 Lactobacillus reuteri CF48 3A, a genome-scale metabolic model of Lactobacillus reuteri CF48 3A, version 2.01. It holds 48 reactions and 21 genes.
Reactions are grouped by the subsystem they have in other AGORA2 strains.

reaction | equation | compartment | EC | gene rule | PMID
CDPGLYCGPT: CDP-glycerol polyglycerophosphate glycerophosphotransferase | N-Acetyl-beta-D-mannosaminyl-1,4-N-acetyl-D- glucosaminyldiphosphoundecaprenol + 45 CDPglycerol ⇌ 45 CMP + 45 H+ + Prenol-45n teichoic acid | cytoplasm | - | - | -
ALAPGPL: D-alanine-polyphosphoribitol ligase | 45 D-alanine + 45 ATP + Prenol-45n teichoic acid → 45 AMP + 45 H2O + 45 Diphosphate + Prenol-45n teichoic acid-alanine substituted | cytoplasm | - | 525341.3.peg.1047 and 525341.3.peg.1048 and 525341.3.peg.1049 and 525341.3.peg.1050 | -
TECAAE: Teichoic acid D-alanine substituted export | Peptidoglycan polymer (n-1 subunits) + Prenol-45n teichoic acid-alanine substituted ⇌ glycerol teichoic acid (n=45), linked, D-ala substituted + Undecaprenyl phosphate | cytoplasm | - | - | -
ACGAMT: UDP-N-acetylglucosamine:undecaprenylphosphate N-acetylglucosamine -1-phosphate transferase | UDP-N-acetyl-alpha-D-glucosamine(2-) + Undecaprenyl phosphate → UMP + Undecaprenyl diphospho N-acetyl-glucosamine | cytoplasm | 2.7.8.33 | - | -
TECA4S: Minor teichoic acid synthesis (n=30) | H2O + 30 UDP-N-acetyl-D-galactosamine(2-) + 30 UDPglucose ⇌ minor teichoic acid (acetylgalactosamine glucose phosphate, n=30) + 30 UDP + 30 UMP | cytoplasm | - | - | -
PAPPT2: phospho-N-acetylmuramoyl-pentapeptide-transferase (gamma-glutamate) | UDP-N-acetylmuramoyl-L-alanyl-gamma-D-glutamyl-L-lysyl-D-alanyl-D-alanine + Undecaprenyl phosphate → Undecaprenyl-diphospho-N-acetylmuramoyl-L-alanyl-gamma-D-glutamyl-L-lysyl-D-alanyl-D-alanine + UMP | cytoplasm | 2.7.8.13 | 525341.3.peg.1424 | -
UAGPT2: UDP-N-acetylglucosamine-N-acetylmuramyl-(pentapeptide)pyrophosphoryl-undecaprenol N-acetylglucosamine transferase | Undecaprenyl-diphospho-N-acetylmuramoyl-L-alanyl-gamma-D-glutamyl-L-lysyl-D-alanyl-D-alanine + UDP-N-acetyl-alpha-D-glucosamine(2-) → H+ + Undecaprenyl-diphospho-N-acetylmuramoyl-(N-acetylglucosamine)-L-alanyl-gamma-D-glutamyl-L-lysyl-D-alanyl-D-alanine + UDP | cytoplasm | 2.4.1.227 | 525341.3.peg.1422 | -
GLNSP2: glutamine synthetase (uaaGgla) | ATP + Ammonium + Undecaprenyl-diphospho-N-acetylmuramoyl-(N-acetylglucosamine)-L-alanyl-gamma-D-glutamyl-L-lysyl-D-alanyl-D-alanine → ADP + H+ + phosphate + Undecaprenyl-diphospho-N-acetylmuramoyl-(N-acetylglucosamine)-L-alanyl-D-isoglutaminyl-L-lysyl-D-alanyl-D-alanine | cytoplasm | 6.3.1.2 | 525341.3.peg.1836 | -
PAPPT3: phospho-N-acetylmuramoyl-pentapeptide-transferase (meso-2,6-diaminopimelate) | Undecaprenyl phosphate + UDP-N-acetylmuramoyl-L-alanyl-D-glutamyl-meso-2,6-diaminopimeloyl-D-alanyl-D-alanine → Undecaprenyl-diphospho-N-acetylmuramoyl-L-alanyl-D-glutamyl-meso-2,6-diaminopimeloyl-D-alanyl-D-alanine + UMP | cytoplasm | 2.7.8.13 | 525341.3.peg.1424 | -
UAGPT3: UDP-N-acetylglucosamine-N-acetylmuramyl-(pentapeptide)pyrophosphoryl-undecaprenol N-acetylglucosamine transferase | UDP-N-acetyl-alpha-D-glucosamine(2-) + Undecaprenyl-diphospho-N-acetylmuramoyl-L-alanyl-D-glutamyl-meso-2,6-diaminopimeloyl-D-alanyl-D-alanine → H+ + Undecaprenyl-diphospho-N-acetylmuramoyl-(N-acetylglucosamine)-L-ala-D-glu-meso-2,6-diaminopimeloyl-D-ala-D-ala + UDP | cytoplasm | 2.4.1.227 | 525341.3.peg.1422 | -
GLNSP3: glutamine synthetase (uaagmda) | ATP + Ammonium + Undecaprenyl-diphospho-N-acetylmuramoyl-(N-acetylglucosamine)-L-ala-D-glu-meso-2,6-diaminopimeloyl-D-ala-D-ala → ADP + H+ + phosphate + Undecaprenyl-diphospho-N-acetylmuramoyl-(N-acetylglucosamine)-L-alanyl-D-glutaminyl-meso-2,6-diaminopimeloyl-D-alanyl-D-alanine | cytoplasm | 6.3.1.2 | 525341.3.peg.1836 | -
PEPGLY: Peptidoglycan subunit synthesis | Peptidoglycan polymer (n-1 subunits) + H+ + Undecaprenyl-diphospho-N-acetylmuramoyl-(N-acetylglucosamine)-L-ala-D-glu-meso-2,6-diaminopimeloyl-D-ala-D-ala → Peptidoglycan polymer (n subunits) + CO2 + Undecaprenyl diphosphate | cytoplasm | - | 525341.3.peg.1320 and 525341.3.peg.786 | -
UDCPDP: undecaprenyl-diphosphatase | H2O + Undecaprenyl diphosphate → H+ + phosphate + Undecaprenyl phosphate | cytoplasm | 3.6.1.27 | - | -
TECAGE: Teichoic acid glucose substituted export | Peptidoglycan polymer (n-1 subunits) + Prenol-45n teichoic acid-glucose substituted ⇌ glycerol teichoic acid (n=45), linked, glucose substituted + Undecaprenyl phosphate | cytoplasm | - | - | -
TECAUE: Teichoic acid unsubstituted export | Peptidoglycan polymer (n-1 subunits) + Prenol-45n teichoic acid ⇌ glycerol teichoic acid (n=45), linked, unsubstituted + Undecaprenyl phosphate | cytoplasm | - | - | -
PGPGT: Polyglycerol-phosphate alpha-glucosyltransferase | Prenol-45n teichoic acid + 45 UDPglucose ⇌ 45 H+ + Prenol-45n teichoic acid-glucose substituted + 45 UDP | cytoplasm | - | 525341.3.peg.283 and 525341.3.peg.284 | -
G1PACT: glucosamine-1-phosphate N-acetyltransferase | Acetyl-CoA + D-Glucosamine 1-phosphate → N-Acetyl-D-glucosamine 1-phosphate + CoA + H+ | cytoplasm | 2.3.1.157 | 525341.3.1075_5_4.peg | -
GLNSP1: glutamine synthetase (uaaAgld) | ATP + Ammonium + Undecaprenyl-diphospho-N-acetylmuramoyl-(N-acetylglucosamine)-L-alanyl-D-glutamyl-L-lysyl-D-alanyl-D-alanine → ADP + H+ + phosphate + Undecaprenyl-diphospho-N-acetylmuramoyl-(N-acetylglucosamine)-L-alanyl-D-glutaminyl-L-lysyl-D-alanyl-D-alanine | cytoplasm | 6.3.1.2 | 525341.3.peg.1836 | -
HDG3PACT: Hexadecanoyl(palmitoyl)-glycerol-3-phosphate O-acyltransferase | Glycerol 3-phosphate + fa6coa,Iso-C16:0 CoA Isohexadecanoyl-CoA ⇌ 1-hexadecanoyl-sn-glycerol 3-phosphate + CoA | cytoplasm | - | 525341.3.peg.1659 and 525341.3.peg.823 | -
PGAMT: phosphoglucosamine mutase | D-Glucosamine 1-phosphate ⇌ D-Glucosamine 6-phosphate | cytoplasm | 5.4.2.10 | 525341.3.482_3.peg | -
SGAT: Stearoyl-glycerol-3-phosphate O-acyltransferase | Glycerol 3-phosphate + Stearoyl-CoA (n-C18:0CoA) → 1-octadecanoyl-sn-glycerol 3-phosphate + CoA | cytoplasm | - | 525341.3.peg.1659 and 525341.3.peg.823 | -
TDG3PACT: Tetradecanoyl-CoA(myristoyl)-glycerol-3-phosphate O-acyltransferase | Glycerol 3-phosphate + Tetradecanoyl-CoA (n-C14:0CoA) ⇌ 1-tetradecanoyl-sn-glycerol 3-phosphate + CoA | cytoplasm | - | 525341.3.peg.1659 and 525341.3.peg.823 | -
TDPDRE: DTDP-4-Dehydrorhamnose 3, 5-Epimerase | dTDP-4-dehydro-6-deoxy-alpha-D-glucose(2-) → dTDP-4-dehydro-6-deoxy-L-mannose(2-) | cytoplasm | 5.1.3.13 | 525341.3.peg.615 | -
TECA2S140: Myristoyl-lipoteichoic acid synthesis n=24 linked glucose substituted | Myristoyllipoteichoic acid (n=24), linked, unsubstituted + 24 UDPglucose ⇌ 24 H+ + Myristoyllipoteichoic acid (n=24), linked, glucose substituted + 24 UDP | cytoplasm | - | 525341.3.peg.283 and 525341.3.peg.284 | -
TECA2S160: Palmitoyl-lipoteichoic acid synthesis n=24 linked glucose substituted | Palmitoyllipoteichoic acid (n=24), linked, unsubstituted + 24 UDPglucose ⇌ 24 H+ + Palmitoyllipoteichoic acid (n=24), linked, glucose substituted + 24 UDP | cytoplasm | - | 525341.3.peg.283 and 525341.3.peg.284 | -
TECA2S180: Stearoyl-lipoteichoic acsd synthesis n=24 linked glucose substituted | Stearoyllipoteichoic acid (n=24), linked, unsubstituted + 24 UDPglucose ⇌ 24 H+ + Stearoyllipoteichoic acid (n=24), linked, glucose substituted + 24 UDP | cytoplasm | - | 525341.3.peg.283 and 525341.3.peg.284 | -
TECA2SAI15: Anteisopentadecanoyl-lipoteichoic acid synthesis n=24 linked glucose substituted | Anteisopentadecanoyllipoteichoic acid (n=24), linked, unsubstituted + 24 UDPglucose ⇌ Anteisopentadecanoyllipoteichoic acid (n=24), linked, glucose substituted + 24 H+ + 24 UDP | cytoplasm | - | 525341.3.peg.283 and 525341.3.peg.284 | -
TECA2SAI17: Anteisoheptadecanoyl-lipoteichoic acid synthesis n=24 linked glucose substituted | Anteisoheptadecanoyllipoteichoic acid (n=24), linked, unsubstituted + 24 UDPglucose ⇌ Anteisoheptadecanoyllipoteichoic acid (n=24), linked, glucose substituted + 24 H+ + 24 UDP | cytoplasm | - | 525341.3.peg.283 and 525341.3.peg.284 | -
TECA2SI14: Isotetradecanoyl-lipoteichoic acid synthesis n=24 linked glucose substituted | Isotetradecanoyllipoteichoic acid (n=24), linked, unsubstituted + 24 UDPglucose ⇌ 24 H+ + Isotetradecanoyllipoteichoic acid (n=24), linked, glucose substituted + 24 UDP | cytoplasm | - | 525341.3.peg.283 and 525341.3.peg.284 | -
TECA2SI15: Isopentadecanoyl-lipoteichoic acid synthesis n=24 linked glucose substituted | Isopentadecanoyllipoteichoic acid (n=24), linked, unsubstituted + 24 UDPglucose ⇌ 24 H+ + Isopentadecanoyllipoteichoic acid (n=24), linked, glucose substituted + 24 UDP | cytoplasm | - | 525341.3.peg.283 and 525341.3.peg.284 | -
TECA2SI16: Isohexadecanoyl-lipoteichoic acid synthesis n=24 linked glucose substituted | Isohexadecanoyllipoteichoic acid (n=24), linked, unsubstituted + 24 UDPglucose ⇌ 24 H+ + Isohexadecanoyllipoteichoic acid (n=24), linked, glucose substituted + 24 UDP | cytoplasm | - | 525341.3.peg.283 and 525341.3.peg.284 | -
TECA2SI17: Isoheptadecanoyl-lipoteichoic acid synthesis n=24 linked glucose substituted | Isoheptadecanoyllipoteichoic acid (n=24), linked, unsubstituted + 24 UDPglucose ⇌ 24 H+ + Isoheptadecanoyllipoteichoic acid (n=24), linked, glucose substituted + 24 UDP | cytoplasm | - | 525341.3.peg.283 and 525341.3.peg.284 | -
TECA3S140: Myristoyl-lipoteichoic acid synthesis n=24 unlinked D-alanine substituted | 24 D-alanine + 24 ATP + Myristoyllipoteichoic acid (n=24), linked, unsubstituted → 24 AMP + 24 H2O + Myristoyllipoteichoic acid (n=24), linked, D-alanine substituted + 24 Diphosphate | cytoplasm | - | 525341.3.peg.1050 | -
TECA3S160: Palmitoyl-lipoteichoic acid synthesis n=24 unlinked D-alanine substituted | 24 D-alanine + 24 ATP + Palmitoyllipoteichoic acid (n=24), linked, unsubstituted → 24 AMP + 24 H2O + Palmitoyllipoteichoic acid (n=24), linked, D-alanine substituted + 24 Diphosphate | cytoplasm | - | 525341.3.peg.1050 | -
TECA3S180: Stearoyl-lipoteichoic acid synthesis n=24 unlinked D-alanine substituted | 24 D-alanine + 24 ATP + Stearoyllipoteichoic acid (n=24), linked, unsubstituted → 24 AMP + 24 H2O + 24 Diphosphate + Stearoyllipoteichoic acid (n=24), linked, D-alanine substituted | cytoplasm | - | 525341.3.peg.1050 | -
TECA3SAI15: Anteisopentadecanoyl-lipoteichoic acid synthesis n=24 unlinked D-alanine substituted | Anteisopentadecanoyllipoteichoic acid (n=24), linked, unsubstituted + 24 D-alanine + 24 ATP → Anteisopentadecanoyllipoteichoic acid (n=24), linked, D-alanine substituted + 24 AMP + 24 H2O + 24 Diphosphate | cytoplasm | - | 525341.3.peg.1050 | -
TECA3SAI17: Anteisoheptadecanoyl-lipoteichoic acid synthesis n=24 unlinked D-alanine substituted | Anteisoheptadecanoyllipoteichoic acid (n=24), linked, unsubstituted + 24 D-alanine + 24 ATP → Anteisoheptadecanoyllipoteichoic acid (n=24), linked, D-alanine substituted + 24 AMP + 24 H2O + 24 Diphosphate | cytoplasm | - | 525341.3.peg.1050 | -
TECA3SI14: Isotetradecanoyl-lipoteichoic acid synthesis n=24 unlinked D-alanine substituted | 24 D-alanine + 24 ATP + Isotetradecanoyllipoteichoic acid (n=24), linked, unsubstituted → 24 AMP + 24 H2O + Isotetradecanoyllipoteichoic acid (n=24), linked, D-alanine substituted + 24 Diphosphate | cytoplasm | - | 525341.3.peg.1050 | -
TECA3SI15: Isopentadecanoyl-lipoteichoic acid synthesis n=24 unlinked D-alanine substituted | 24 D-alanine + 24 ATP + Isopentadecanoyllipoteichoic acid (n=24), linked, unsubstituted → 24 AMP + 24 H2O + Isopentadecanoyllipoteichoic acid (n=24), linked, D-alanine substituted + 24 Diphosphate | cytoplasm | - | 525341.3.peg.1050 | -
TECA3SI16: Isohexadecanoyl-lipoteichoic acid synthesis n=24 unlinked D-alanine substituted | 24 D-alanine + 24 ATP + Isohexadecanoyllipoteichoic acid (n=24), linked, unsubstituted → 24 AMP + 24 H2O + Isohexadecanoyllipoteichoic acid (n=24), linked, D-alanine substituted + 24 Diphosphate | cytoplasm | - | 525341.3.peg.1050 | -
TECA3SI17: Isoheptadecanoyl-lipoteichoic acid synthesis n=24 unlinked D-alanine substituted | 24 D-alanine + 24 ATP + Isoheptadecanoyllipoteichoic acid (n=24), linked, unsubstituted → 24 AMP + 24 H2O + Isoheptadecanoyllipoteichoic acid (n=24), linked, D-alanine substituted + 24 Diphosphate | cytoplasm | - | 525341.3.peg.1050 | -
UAPGR: UDP-N-acetylenolpyruvoylglucosamine reductase | H+ + NADPH + UDP-N-acetyl-3-O-(1-carboxyvinyl)-D-glucosamine → NADP+ + UDP-N-acetylmuramate | cytoplasm | 1.1.1.158 | 525341.3.peg.488 | -
UAMAS: UDP-N-acetylmuramoyl-L-alanine synthetase | L-alanine + ATP + UDP-N-acetylmuramate → ADP + H+ + phosphate + UDP-N-acetylmuramoyl-L-alanine | cytoplasm | 6.3.2.8 | 525341.3.peg.799 | -
UAMAGS: UDP-N-acetylmuramoyl-L-alanyl-D-glutamate synthetase | ATP + D-Glutamate + UDP-N-acetylmuramoyl-L-alanine → ADP + H+ + phosphate + UDP-N-acetylmuramoyl-L-alanyl-D-glutamate | cytoplasm | 6.3.2.9 | 525341.3.peg.1423 | -
UAAGDS: UDP-N-acetylmuramoyl-L-alanyl-D-glutamyl-meso-2,6-diaminopimelate synthetase | meso-2,6-Diaminoheptanedioate + ATP + UDP-N-acetylmuramoyl-L-alanyl-D-glutamate → ADP + H+ + phosphate + UDP-N-acetylmuramoyl-L-alanyl-D-gamma-glutamyl-meso-2,6-diaminopimelate | cytoplasm | 6.3.2.13 | - | -
UGMDDS: UDP-N-acetylmuramoyl-L-alanyl-D-glutamyl-meso-2,6-diaminopimeloyl-D-alanyl-D-alanine synthetase | D-Alanyl-D-alanine + ATP + UDP-N-acetylmuramoyl-L-alanyl-D-gamma-glutamyl-meso-2,6-diaminopimelate → ADP + H+ + phosphate + UDP-N-acetylmuramoyl-L-alanyl-D-glutamyl-meso-2,6-diaminopimeloyl-D-alanyl-D-alanine | cytoplasm | 6.3.2.15 | 525341.3.peg.1053 | -
UDCPDPS: Undecaprenyl diphosphate synthase | Farnesyl diphosphate + 8 Isopentenyl diphosphate → 8 Diphosphate + Undecaprenyl diphosphate | cytoplasm | 2.5.1.31 | - | -
URFGTT | 2-Octaprenyl-6-methoxy-1,4-benzoquinone + S-Adenosyl-L-methionine → 2-Octaprenyl-3-methyl-6-methoxy-1,4-benzoquinone + S-Adenosyl-L-homocysteine + H+ | cytoplasm | 2.1.1.- | 525341.3.1223_13.peg | -